formaldehyde oxidation I in Faecalibacterium taiwanense
Subsystem of faecalibacterium_taiwanense (brovolia/bacmodel), a genome-scale metabolic model of Faecalibacterium taiwanense. It holds 4 reactions and 2 genes.

- D-glucose-6-phosphate <-> D-fructose-6-phosphate in the cytosol. D-glucose-6-phosphate aldose-ketose-isomerase (EC 5.3.1.9), encoded by scaffold1_size448814_269 or scaffold8_size144476_58.
- beta-D-Glucose 6-phosphate <-> D-fructose-6-phosphate in the cytosol. beta-D-Glucose 6-phosphate ketol-isomerase (EC 5.3.1.9), encoded by scaffold1_size448814_269 or scaffold8_size144476_58.
- D-glucose-6-phosphate <-> beta-D-Glucose 6-phosphate in the cytosol. alpha-D-Glucose 6-phosphate ketol-isomerase (EC 5.3.1.9), encoded by scaffold1_size448814_269 or scaffold8_size144476_58.
- 6-O-phosphonato-alpha-D-glucopyranose <-> 6-O-phosphonato-beta-D-fructofuranose in the cytosol. alpha-D-Glucose 6-phosphate ketol-isomerase (EC 5.3.1.9), encoded by scaffold1_size448814_269 or scaffold8_size144476_58.

Genes: scaffold1_size448814_269, scaffold8_size144476_58